# Cardiolipin Biosynthesis CL(20:5(5Z,8Z,11Z,14Z,17Z)/14:0/20:5(5Z,8Z,11Z,14Z,17Z)/22:5(7Z,10Z,13Z,16Z,19Z)) (SMP0673078)

Organism: Rattus norvegicus
Category: Metabolite Pathway / Metabolic

## Description
Cardiolipin (CL) is an important component of the inner mitochondrial membrane where it constitutes about 20% of the total lipid composition. It is essential for the optimal function of numerous enzymes that are involved in mitochondrial energy metabolism (Wikipedia). Cardiolipin biosynthesis occurs mainly in the mitochondria, but there also exists an alternative synthesis route for CDP-diacylglycerol that takes place in the endoplasmic reticulum. This second route may supplement this pathway. All membrane-localized enzymes are coloured dark green in the image. First, dihydroxyacetone phosphate (or glycerone phosphate) from glycolysis is used by the cytosolic enzyme glycerol-3-phosphate dehydrogenase [NAD(+)] to synthesize sn-glycerol 3-phosphate. Second, the mitochondrial outer membrane enzyme glycerol-3-phosphate acyltransferase esterifies an acyl-group to the sn-1 position of sn-glycerol 3-phosphate to form 1-acyl-sn-glycerol 3-phosphate (lysophosphatidic acid or LPA). Third, the enzyme 1-acyl-sn-glycerol-3-phosphate acyltransferase converts LPA into phosphatidic acid (PA or 1,2-diacyl-sn-glycerol 3-phosphate) by esterifying an acyl-group to the sn-2 position of the glycerol backbone. PA is then transferred to the inner mitochondrial membrane to continue cardiolipin synthesis. Fourth, magnesium-dependent phosphatidate cytidylyltransferase catalyzes the conversion of PA into CDP-diacylglycerol. Fifth, CDP-diacylglycerol--glycerol-3-phosphate 3-phosphatidyltransferase synthesizes phosphatidylglycerophosphate (PGP). Sixth, phosphatidylglycerophosphatase and protein-tyrosine phosphatase dephosphorylates PGP to form phosphatidylglycerol (PG). Last, cardiolipin synthase catalyzes the synthesis of cardiolipin by transferring a phosphatidyl group from a second CDP-diacylglycerol to PG. It requires a divalent metal cation cofactor.

## References
PMID 15057822, PMID 22673903, PMID 15489334, PMID 15632090